# Cardiolipin Biosynthesis CL(18:1(9Z)/16:0/22:5(7Z,10Z,13Z,16Z,19Z)/18:1(11Z)) (SMP0070811, PW071827)

Organism: Mus musculus
Category: Metabolic

## Description
Cardiolipin (CL) is an important component of the inner mitochondrial membrane where it constitutes about 20% of the total lipid composition. It is essential for the optimal function of numerous enzymes that are involved in mitochondrial energy metabolism (Wikipedia). Cardiolipin biosynthesis occurs mainly in the mitochondria, but there also exists an alternative synthesis route for CDP-diacylglycerol that takes place in the endoplasmic reticulum. This second route may supplement this pathway. All membrane-localized enzymes are coloured dark green in the image. First, dihydroxyacetone phosphate (or glycerone phosphate) from glycolysis is used by the cytosolic enzyme glycerol-3-phosphate dehydrogenase [NAD(+)] to synthesize sn-glycerol 3-phosphate. Second, the mitochondrial outer membrane enzyme glycerol-3-phosphate acyltransferase esterifies an acyl-group to the sn-1 position of sn-glycerol 3-phosphate to form 1-acyl-sn-glycerol 3-phosphate (lysophosphatidic acid or LPA). Third, the enzyme 1-acyl-sn-glycerol-3-phosphate acyltransferase converts LPA into phosphatidic acid (PA or 1,2-diacyl-sn-glycerol 3-phosphate) by esterifying an acyl-group to the sn-2 position of the glycerol backbone. PA is then transferred to the inner mitochondrial membrane to continue cardiolipin synthesis. Fourth, magnesium-dependent phosphatidate cytidylyltransferase catalyzes the conversion of PA into CDP-diacylglycerol. Fifth, CDP-diacylglycerol--glycerol-3-phosphate 3-phosphatidyltransferase synthesizes phosphatidylglycerophosphate (PGP). Sixth, phosphatidylglycerophosphatase and protein-tyrosine phosphatase dephosphorylates PGP to form phosphatidylglycerol (PG). Last, cardiolipin synthase catalyzes the synthesis of cardiolipin by transferring a phosphatidyl group from a second CDP-diacylglycerol to PG. It requires a divalent metal cation cofactor.

## Proteins
Glycerol-3-phosphate acyltransferase 1, mitochondrial (Gpam, Q61586); Phosphatidylglycerophosphatase and protein-tyrosine phosphatase 1 (Ptpmt1, Q66GT5); CDP-diacylglycerol--glycerol-3-phosphate 3-phosphatidyltransferase, mitochondrial (Pgs1, Q8BHF7); Phosphatidate cytidylyltransferase 2 (Cds2, Q99L43); 1-acyl-sn-glycerol-3-phosphate acyltransferase epsilon (Agpat5, Q9D1E8); Cardiolipin synthase (CMP-forming) (Crls1, Q80ZM8); Glycerol-3-phosphate dehydrogenase [NAD(+)], cytoplasmic (Gpd1, P13707)

## Metabolites
CDP-DG(18:1(9Z)/16:0); CDP-DG(22:5(7Z,10Z,13Z,16Z,19Z)/18:1(11Z)); CL(18:1(9Z)/16:0/22:5(7Z,10Z,13Z,16Z,19Z)/18:1(11Z)); Coenzyme A; Cytidine monophosphate; Cytidine triphosphate; Dihydroxyacetone phosphate; Glycerol 3-phosphate; Hydrogen Ion; LPA(18:1(9Z)/0:0); NAD; NADH; Oleoyl-CoA; PA(18:1(9Z)/16:0); PG(18:1(9Z)/16:0); PGP(18:1(9Z)/16:0); Palmityl-CoA; Phosphate; Pyrophosphate; Water

## Steps
1. NADH + Dihydroxyacetone phosphate + Hydrogen Ion => NAD + Glycerol 3-phosphate; catalyst: Glycerol-3-phosphate dehydrogenase [NAD(+)], cytoplasmic (Gpd1)
2. Oleoyl-CoA + Glycerol 3-phosphate => Coenzyme A + LPA(18:1(9Z)/0:0); catalyst: Glycerol-3-phosphate acyltransferase 1, mitochondrial (Gpam)
3. LPA(18:1(9Z)/0:0) + Palmityl-CoA => Coenzyme A + PA(18:1(9Z)/16:0); catalyst: 1-acyl-sn-glycerol-3-phosphate acyltransferase epsilon (Agpat5)
4. Transport: PA(18:1(9Z)/16:0) [Mitochondrial Outer Membrane] => PA(18:1(9Z)/16:0) [Mitochondrial Inner Membrane]
5. PA(18:1(9Z)/16:0) + Cytidine triphosphate => CDP-DG(18:1(9Z)/16:0) + Pyrophosphate; catalyst: Phosphatidate cytidylyltransferase 2 (Cds2); EC 2.7.7.41
6. CDP-DG(18:1(9Z)/16:0) + Glycerol 3-phosphate => Cytidine monophosphate + PGP(18:1(9Z)/16:0); catalyst: CDP-diacylglycerol--glycerol-3-phosphate 3-phosphatidyltransferase, mitochondrial (Pgs1); EC 2.7.8.5
7. PGP(18:1(9Z)/16:0) + Water => PG(18:1(9Z)/16:0) + Phosphate; catalyst: Phosphatidylglycerophosphatase and protein-tyrosine phosphatase 1 (Ptpmt1)
8. CDP-DG(22:5(7Z,10Z,13Z,16Z,19Z)/18:1(11Z)) + PG(18:1(9Z)/16:0) => Cytidine monophosphate + CL(18:1(9Z)/16:0/22:5(7Z,10Z,13Z,16Z,19Z)/18:1(11Z)); catalyst: Cardiolipin synthase (CMP-forming) (Crls1)

## Linked pathways
Glycolysis via Dihydroxyacetone phosphate